adenosine deoxyribonucleotides de novo biosynthesis II in an organism or community that the file does not name
Subsystem of output (mishakula-group/BioEMMA_article), a genome-scale metabolic model of an organism or community that the file does not name. It holds 21 reactions and 8 genes.

1. ATP:2'-deoxy-5-hydroxymethylcytidine-5'-diphosphate phosphotransferase (rxn00107_c0), EC 2.7.4.6
   ATP + 2'-Deoxy-5-hydroxymethylcytidine-5'-diphosphate <=> ADP + 2'-Deoxy-5-hydroxymethylcytidine-5'-triphosphate  (cytosol)
   Genes: BJKHBEAE_01186 or BJKHBEAE_02539
   KEGG R00139; MetaNetX MNXR106405

2. ATP:UDP phosphotransferase (rxn00117_c0), EC 2.7.4.6
   ATP + UDP <=> ADP + UTP  (cytosol)
   Genes: BJKHBEAE_01186 or BJKHBEAE_02539
   KEGG R00156; MetaNetX MNXR101935

3. Anaerobic Uridine desoxribonucleotide-triphosphate reductase (rxn90016_c0), EC 1.1.98.6
   H+ + UTP + Formate => H2O + CO2 + dUTP  (cytosol)
   Genes: BJKHBEAE_02798

4. ATP:dUDP phosphotransferase (rxn01678_c0), EC 2.7.4.6
   ATP + dUDP <=> ADP + dUTP  (cytosol)
   Genes: BJKHBEAE_01186 or BJKHBEAE_02539
   KEGG R02331; MetaNetX MNXR101938

5. ATP:GDP phosphotransferase (rxn00237_c0), EC 2.7.4.6
   ATP + GDP <=> ADP + GTP  (cytosol)
   Genes: BJKHBEAE_01186 or BJKHBEAE_02539
   KEGG R00330; MetaNetX MNXR96119

6. ATP:nucleoside-diphosphate phosphotransferase (rxn00238_c0), EC 2.7.4.6
   ATP + NDP <=> ADP + NTP  (cytosol)
   Genes: BJKHBEAE_01186 or BJKHBEAE_02539
   KEGG R00331; MetaNetX MNXR106478

7. ATP:CDP phosphotransferase (rxn00409_c0), EC 2.7.4.6
   ATP + CDP <=> ADP + CTP  (cytosol)
   Genes: BJKHBEAE_01186 or BJKHBEAE_02539
   KEGG R00570; MetaNetX MNXR101936

8. Anaerobic Cytosine desoxribonucleotide-triphosphate reductase (rxn90014_c0), EC 1.1.98.6
   H+ + Formate + CTP => H2O + CO2 + dCTP  (cytosol)
   Genes: BJKHBEAE_02798

9. ATP:dCDP phosphotransferase (rxn01673_c0), EC 2.7.4.6
   ATP + dCDP <=> ADP + dCTP  (cytosol)
   Genes: BJKHBEAE_01186 or BJKHBEAE_02539
   KEGG R02326; MetaNetX MNXR101939

10. ATP:IDP phosphotransferase (rxn00515_c0), EC 2.7.4.6
   ATP + IDP <=> ADP + ITP  (cytosol)
   Genes: BJKHBEAE_01186 or BJKHBEAE_02539
   KEGG R00722; MetaNetX MNXR101941

11. ATP:dTDP phosphotransferase (rxn01512_c0), EC 2.7.4.6
   ATP + dTDP <=> ADP + TTP  (cytosol)
   Genes: BJKHBEAE_01186 or BJKHBEAE_02539
   KEGG R02093; MetaNetX MNXR101937

12. ATP:dIDP phosphotransferase (rxn02517_c0), EC 2.7.4.6
   ATP + dIDP <=> ADP + dITP  (cytosol)
   Genes: BJKHBEAE_01186 or BJKHBEAE_02539
   KEGG R03530; MetaNetX MNXR101934

13. Anaerobic Adenosine desoxribonucleotide-triphosphate reductase (rxn90013_c0), EC 1.1.98.6
   H+ + ATP + Formate => H2O + CO2 + dATP  (cytosol)
   Genes: BJKHBEAE_02798

14. ATP:dADP phosphotransferase (rxn00839_c0), EC 2.7.4.6
   ATP + dADP <=> ADP + dATP  (cytosol)
   Genes: BJKHBEAE_01186 or BJKHBEAE_02539
   KEGG R01137; MetaNetX MNXR101940

15. Anaerobic Guanine desoxribonucleotide-triphosphate reductase (rxn90015_c0), EC 1.1.98.6
   H+ + Formate + GTP => H2O + CO2 + dGTP  (cytosol)
   Genes: BJKHBEAE_02798

16. ATP:dGDP phosphotransferase (rxn01353_c0), EC 2.7.4.6
   ATP + dGDP <=> ADP + dGTP  (cytosol)
   Genes: BJKHBEAE_01186 or BJKHBEAE_02539
   KEGG R01857; MetaNetX MNXR96118

17. 2'-Deoxyadenosine 5'-diphosphate:oxidized-thioredoxin 2'-oxidoreductase (rxn05231_c0), EC 1.17.4.1
   ADP + trdrd => H2O + dADP + trdox  (cytosol)
   Genes: (BJKHBEAE_00729 or BJKHBEAE_01073 or BJKHBEAE_04273) and (BJKHBEAE_00730 or BJKHBEAE_01072)
   KEGG R02017; MetaNetX MNXR104060

18. 2'-Deoxyribonucleoside diphosphate:oxidized-thioredoxin 2'-oxidoreductase (rxn06641_c0), EC 1.17.4.1
   H2O + trdox + 2'-Deoxyribonucleoside diphosphate <=> trdrd + Ribonucleoside diphosphate  (cytosol)
   Genes: (BJKHBEAE_00729 or BJKHBEAE_01073 or BJKHBEAE_04273) and (BJKHBEAE_00730 or BJKHBEAE_01072)
   KEGG R04294; MetaNetX MNXR108790

19. 2'-Deoxyguanosine 5'-diphosphate:oxidized-thioredoxin 2'-oxidoreductase (rxn05233_c0), EC 1.17.4.1
   GDP + trdrd => H2O + dGDP + trdox  (cytosol)
   Genes: (BJKHBEAE_00729 or BJKHBEAE_01073 or BJKHBEAE_04273) and (BJKHBEAE_00730 or BJKHBEAE_01072)
   KEGG R02019; MetaNetX MNXR104062

20. 2'-Deoxyuridine 5'-diphosphate:oxidized-thioredoxin 2'-oxidoreductase (rxn06075_c0), EC 1.17.4.1
   UDP + trdrd => H2O + dUDP + trdox  (cytosol)
   Genes: (BJKHBEAE_00729 or BJKHBEAE_01073 or BJKHBEAE_04273) and (BJKHBEAE_00730 or BJKHBEAE_01072)
   KEGG R02018; MetaNetX MNXR104066

21. 2'-Deoxycytidine diphosphate:oxidized-thioredoxin 2'-oxidoreductase (rxn06076_c0), EC 1.17.4.1
   CDP + trdrd => H2O + dCDP + trdox  (cytosol)
   Genes: (BJKHBEAE_00729 or BJKHBEAE_01073 or BJKHBEAE_04273) and (BJKHBEAE_00730 or BJKHBEAE_01072)
   KEGG R02024; MetaNetX MNXR104064